A KEGG organism pathway
Organism: Merops nubicus (carmine bee-eater) (Eukaryotes > Animals > Birds > other Telluraves) (part 2 of 10)
Projected from a reference pathway through KEGG orthologs, so not all of it need apply to this organism.

Reaction sequence 9
3) Dehydroepiandrosterone <=> Androstenedione. Dehydroepiandrosterone + NAD+ <=> Androstenedione + NADH + H+ (R01837, EC 1.1.1.145, 5.3.3.1). Catalysed by 3beta-hydroxy-Delta5-steroid dehydrogenase / steroid Delta-isomerase: 103779544.
4) Androstenedione <=> 19-Hydroxyandrost-4-ene-3,17-dione. Androstenedione + [Reduced NADPH---hemoprotein reductase] + Oxygen <=> 19-Hydroxyandrost-4-ene-3,17-dione + [Oxidized NADPH---hemoprotein reductase] + H2O (R01840, EC 1.14.14.14). Catalysed by aromatase: 103772445.
5) 19-Hydroxyandrost-4-ene-3,17-dione <=> 19-Oxoandrost-4-ene-3,17-dione. 19-Hydroxyandrost-4-ene-3,17-dione + [Reduced NADPH---hemoprotein reductase] + Oxygen <=> 19-Oxoandrost-4-ene-3,17-dione + [Oxidized NADPH---hemoprotein reductase] + 2 H2O (R04759, EC 1.14.14.14). Catalysed by aromatase: 103772445.
6) 19-Oxoandrost-4-ene-3,17-dione <=> Estrone. 19-Oxoandrost-4-ene-3,17-dione + Oxygen + [Reduced NADPH---hemoprotein reductase] <=> Estrone + Formate + [Oxidized NADPH---hemoprotein reductase] + H2O (R02351, EC 1.14.14.14). Catalysed by aromatase: 103772445.

Reaction sequence 10
1) Uracil <=> 5,6-Dihydrouracil. 5,6-Dihydrouracil + NADP+ <=> Uracil + NADPH + H+ (R00978, EC 1.3.1.2). Catalysed by dihydropyrimidine dehydrogenase (NADP+): DPYD (103772264).
2) 5,6-Dihydrouracil <=> 3-Ureidopropionate. 5,6-Dihydrouracil + H2O <=> 3-Ureidopropionate (R02269, EC 3.5.2.2). Catalysed by dihydropyrimidinase: DPYS (103779776).
3) 3-Ureidopropionate <=> beta-Alanine. 3-Ureidopropionate + H2O <=> beta-Alanine + CO2 + Ammonia (R00905, EC 3.5.1.6). Catalysed by beta-ureidopropionase: UPB1 (103780301).
4) New starting compound: Thymine <=> (R)-5,6-Dihydrothymine. (R)-5,6-Dihydrothymine + NADP+ <=> Thymine + NADPH + H+ (R01415, EC 1.3.1.2). Catalysed by dihydropyrimidine dehydrogenase (NADP+): DPYD.
5) (R)-5,6-Dihydrothymine <=> (R)-3-Ureidoisobutyrate. (R)-5,6-Dihydrothymine + H2O <=> (R)-3-Ureidoisobutyrate (R03055, EC 3.5.2.2). Catalysed by dihydropyrimidinase: DPYS.
6) (R)-3-Ureidoisobutyrate <=> (R)-3-Amino-2-methylpropanoate. (R)-3-Ureidoisobutyrate + H2O <=> (R)-3-Amino-2-methylpropanoate + CO2 + Ammonia (R04666, EC 3.5.1.6). Catalysed by beta-ureidopropionase: UPB1.

Reaction sequence 11
1) L-Tyrosine <=> 3-(4-Hydroxyphenyl)pyruvate. L-Tyrosine + 2-Oxoglutarate <=> 3-(4-Hydroxyphenyl)pyruvate + L-Glutamate (R00734, EC 2.6.1.1, 2.6.1.5). Catalysed by tyrosine aminotransferase: TAT (103781000); aspartate aminotransferase, cytoplasmic: GOT1 (103776517); aspartate aminotransferase, mitochondrial: GOT2 (103778577). Alternatively: L-Tyrosine + H2O + Oxygen <=> 3-(4-Hydroxyphenyl)pyruvate + Ammonia + Hydrogen peroxide (R00729, EC 1.4.3.2). Catalysed by L-amino-acid oxidase: IL4I1 (103772568).
2) 3-(4-Hydroxyphenyl)pyruvate <=> Homogentisate. 3-(4-Hydroxyphenyl)pyruvate + Oxygen <=> Homogentisate + CO2 (R02521, EC 1.13.11.27). Catalysed by 4-hydroxyphenylpyruvate dioxygenase: HPD (103773219).
3) Homogentisate <=> 4-Maleylacetoacetate. Homogentisate + Oxygen <=> 4-Maleylacetoacetate (R02519, EC 1.13.11.5). Catalysed by homogentisate 1,2-dioxygenase: HGD (103774449).
4) 4-Maleylacetoacetate <=> 4-Fumarylacetoacetate (R03181, EC 5.2.1.2). Catalysed by maleylacetoacetate isomerase: GSTZ1 (103777049).
5) 4-Fumarylacetoacetate <=> Acetoacetate + Fumarate. Acetoacetate + Fumarate <=> 4-Fumarylacetoacetate + H2O (R01364, EC 3.7.1.2). Catalysed by fumarylacetoacetase: FAH (103781565).

Reaction sequence 12
1) Pregnenolone <=> 17alpha-Hydroxypregnenolone. Reaction R03783 (103779364), as in step 1 of reaction sequence 9.
2) 17alpha-Hydroxypregnenolone <=> Dehydroepiandrosterone. Reaction R08517 (103779364), as in step 2 of reaction sequence 9.
3) Dehydroepiandrosterone <=> Androstenedione. Reaction R01837 (103779544), as in step 3 of reaction sequence 9.
4) Androstenedione <=> Testosterone. Testosterone + NAD+ <=> Androstenedione + NADH + H+ (R01836, EC 1.1.1.239). Catalysed by 17beta-estradiol 17-dehydrogenase / 3alpha(17beta)-hydroxysteroid dehydrogenase (NAD+): HSD17B2 (103777206). Alternatively: Testosterone + NADP+ <=> Androstenedione + NADPH + H+ (R01838, EC 1.1.1.64). Catalysed by testosterone 17beta-dehydrogenase (NADP+): HSD17B3 (103768685).
5) Testosterone <=> Dihydrotestosterone. Dihydrotestosterone + NADP+ <=> Testosterone + NADPH + H+ (R02497, EC 1.3.1.22). Catalysed by 3-oxo-5-alpha-steroid 4-dehydrogenase 2: SRD5A2 (103775870); 3-oxo-5-alpha-steroid 4-dehydrogenase 3 / polyprenol reductase: SRD5A3 (103771301).

Reaction sequence 13
1) IMP <=> Xanthosine 5'-phosphate. IMP + NAD+ + H2O <=> Xanthosine 5'-phosphate + NADH + H+ (R01130, EC 1.1.1.205). Catalysed by IMP dehydrogenase: IMPDH2 (103776134).
2) Xanthosine 5'-phosphate <=> GMP. ATP + Xanthosine 5'-phosphate + Ammonia <=> AMP + Diphosphate + GMP (R01230, EC 6.3.5.2). Catalysed by GMP synthase (glutamine-hydrolysing): GMPS (103769694). Alternatively: ATP + Xanthosine 5'-phosphate + L-Glutamine + H2O <=> AMP + Diphosphate + GMP + L-Glutamate (R01231, EC 6.3.5.2). Catalysed by GMP synthase (glutamine-hydrolysing): GMPS.
3) GMP <=> GDP. ATP + GMP <=> ADP + GDP (R00332, EC 2.7.4.8). Catalysed by guanylate kinase: GUK1 (103770338).
4) GDP <=> GTP. ATP + GDP <=> ADP + GTP (R00330, EC 2.7.4.6). Catalysed by nucleoside-diphosphate kinase: NME7, 103777084, 103777892, NME6, 103782007; adenylate/nucleoside-diphosphate kinase: AK9.

Reaction sequence 14
1) UMP <=> UDP. ATP + UMP <=> ADP + UDP (R00158, EC 2.7.4.14). Catalysed by UMP-CMP kinase: CMPK1 (103769583); UMP-CMP kinase 2, mitochondrial: CMPK2 (103775292).
2) UDP <=> UTP. ATP + UDP <=> ADP + UTP (R00156, EC 2.7.4.6). Catalysed by nucleoside-diphosphate kinase: NME7, 103777084, 103777892, NME6, 103782007; adenylate/nucleoside-diphosphate kinase: AK9.
3) UTP <=> CTP. ATP + UTP + Ammonia <=> ADP + Orthophosphate + CTP (R00571, EC 6.3.4.2). Catalysed by CTP synthase: 103772202. Alternatively: ATP + UTP + L-Glutamine + H2O <=> ADP + Orthophosphate + CTP + L-Glutamate (R00573, EC 6.3.4.2). Catalysed by CTP synthase: 103772202.
4) CTP <=> CDP. ATP + CDP <=> ADP + CTP (R00570, EC 2.7.4.6). Catalysed by nucleoside-diphosphate kinase: NME7, 103777084, 103777892, NME6, 103782007; adenylate/nucleoside-diphosphate kinase: AK9.

Reaction sequence 15
1) Palmitoyl-CoA <=> 3-Dehydrosphinganine. Palmitoyl-CoA + L-Serine <=> 3-Dehydrosphinganine + CoA + CO2 (R01281, EC 2.3.1.50). Catalysed by serine palmitoyltransferase: SPTLC1 (103781545), 103781696.
2) 3-Dehydrosphinganine <=> Sphinganine. Sphinganine + NADP+ <=> 3-Dehydrosphinganine + NADPH + H+ (R02978, EC 1.1.1.102). Catalysed by 3-dehydrosphinganine reductase: KDSR (103769809).
3) Sphinganine <=> Dihydroceramide. Acyl-CoA + Sphinganine <=> CoA + Dihydroceramide (R06517, EC 2.3.1.291, 2.3.1.297, 2.3.1.298, 2.3.1.299). Catalysed by sphingoid base N-stearoyltransferase: CERS1 (103780032); sphingoid base N-palmitoyltransferase: CERS5 (103778648); very-long-chain ceramide synthase: 103782032; very-long-chain ceramide synthase / ultra-long-chain ceramide synthase: CERS3 (103770554).
4) Dihydroceramide <=> N-Acylsphingosine. Dihydroceramide + 2 Ferrocytochrome b5 + Oxygen + 2 H+ <=> N-Acylsphingosine + 2 Ferricytochrome b5 + 2 H2O (R06519, EC 1.14.19.17). Catalysed by sphingolipid 4-desaturase/C4-monooxygenase: 103769751, DEGS1 (103779018).
5) N-Acylsphingosine <=> Sphingosine. N-Acylsphingosine + H2O <=> Fatty acid + Sphingosine (R01494, EC 3.5.1.23). Catalysed by alkaline ceramidase: ACER1 (103773154), ACER2 (103782481); acid ceramidase: ASAH1 (103773396); neutral ceramidase: ASAH2 (103775371).

Reaction sequence 16 (genes listed for only part of it)
1) Keratan sulfate <=> (Gal)2 (GlcNAc)2 (S)3. Reaction R07805. No gene is listed for this step.
2) (Gal)2 (GlcNAc)2 (S)3 <=> (Gal)2 (GlcNAc)2 (S)2. G01945 + H2O <=> G01977 + Sulfate (R07806, EC 3.1.6.4). Catalysed by N-acetylgalactosamine-6-sulfatase: GALNS (103776695).
3) (Gal)2 (GlcNAc)2 (S)2 <=> (Gal)1 (GlcNAc)2 (S)2. G01977 + H2O <=> G13073 + D-Galactose (R07807, EC 3.2.1.23). Catalysed by beta-galactosidase: GLB1 (103768731).
4) (Gal)1 (GlcNAc)2 (S)2 <=> (Gal)1 (GlcNAc)2 (S)1. G13073 + H2O <=> G13074 + Sulfate (R07808, EC 3.1.6.14). Catalysed by N-acetylglucosamine-6-sulfatase: GNS (103773982).
5) (Gal)1 (GlcNAc)2 (S)1 <=> (Gal)1 (GlcNAc)1 (S)1. G13074 + H2O <=> G01391 + N-Acetyl-D-glucosamine (R07809, EC 3.2.1.52). Catalysed by hexosaminidase: HEXB (103768484), HEXA (103776427).
Alternative to steps 4-5: (Gal)1 (GlcNAc)2 (S)2 <=> (Gal)1 (GlcNAc)1 (S)1. G13073 + H2O <=> G01391 + N-Acetyl-D-glucosamine 6-sulfate (R07810, EC 3.2.1.52). Catalysed by hexosaminidase: HEXB, HEXA.

Reaction sequence 17
1) GTP <=> (8S)-3',8-Cyclo-7,8-dihydroguanosine 5'-triphosphate. GTP + S-Adenosyl-L-methionine + Reduced acceptor <=> (8S)-3',8-Cyclo-7,8-dihydroguanosine 5'-triphosphate + 5'-Deoxyadenosine + L-Methionine + Acceptor (R09394, EC 4.1.99.22). Catalysed by GTP 3',8-cyclase / cyclic pyranopterin monophosphate synthase: MOCS1 (103769315).
2) (8S)-3',8-Cyclo-7,8-dihydroguanosine 5'-triphosphate <=> Precursor Z. (8S)-3',8-Cyclo-7,8-dihydroguanosine 5'-triphosphate + H2O <=> Precursor Z + Diphosphate (R11372, EC 4.6.1.17). Catalysed by GTP 3',8-cyclase / cyclic pyranopterin monophosphate synthase: MOCS1.
3) Precursor Z <=> Molybdopterin. Precursor Z + 2 Thiocarboxy-[sulfur-carrier protein] <=> Molybdopterin + 2 Sulfur-carrier protein (R09395, EC 2.8.1.12). Catalysed by molybdopterin synthase catalytic subunit: 103781530.
4) Molybdopterin <=> Adenylated molybdopterin. ATP + Molybdopterin <=> Diphosphate + Adenylated molybdopterin (R09726, EC 2.7.7.75). Catalysed by gephyrin: GPHN (103768957).
5) Adenylated molybdopterin <=> Molybdoenzyme molybdenum cofactor. Adenylated molybdopterin + Molybdate <=> Molybdoenzyme molybdenum cofactor + AMP + H2O (R09735, EC 2.10.1.1). Catalysed by gephyrin: GPHN.

Reaction sequence 18
1) GMP <=> Guanosine. GMP + H2O <=> Guanosine + Orthophosphate (R01227, EC 3.1.3.5). Catalysed by 5'-nucleotidase: NT5C, NT5C2, 103774434, 103777979, NT5M, NT5C1A; 5'-nucleotidase: NT5E.
2) Guanosine <=> Guanine. Guanosine + Orthophosphate <=> Guanine + alpha-D-Ribose 1-phosphate (R02147, EC 2.4.2.1). Catalysed by purine-nucleoside phosphorylase: PNP; purine-nucleoside/S-methyl-5'-thioadenosine phosphorylase / adenosine deaminase: LACC1.
3) Guanine <=> Xanthine. Guanine + H2O <=> Xanthine + Ammonia (R01676, EC 3.5.4.3). Catalysed by guanine deaminase: GDA (103774444).
4) Xanthine <=> Urate. Reaction R02103 (XDH), as in step 7 of reaction sequence 7. Alternatively: Reaction R02107 (XDH), as in step 7 of reaction sequence 7.

Reaction sequence 19 (genes listed for only part of it)
1) UDP-N-acetyl-alpha-D-glucosamine <=> N-Acetyl-D-mannosamine. UDP-N-acetyl-alpha-D-glucosamine + H2O <=> N-Acetyl-D-mannosamine + UDP (R00414, EC 3.2.1.183). Catalysed by bifunctional UDP-N-acetylglucosamine 2-epimerase / N-acetylmannosamine kinase: GNE (103771013).
2) N-Acetyl-D-mannosamine <=> N-Acetyl-D-mannosamine 6-phosphate. ATP + N-Acetyl-D-mannosamine <=> ADP + N-Acetyl-D-mannosamine 6-phosphate (R02705, EC 2.7.1.60). Catalysed by bifunctional UDP-N-acetylglucosamine 2-epimerase / N-acetylmannosamine kinase: GNE.
3) N-Acetyl-D-mannosamine 6-phosphate <=> N-Acetylneuraminate 9-phosphate. N-Acetylneuraminate 9-phosphate + Orthophosphate <=> N-Acetyl-D-mannosamine 6-phosphate + Phosphoenolpyruvate + H2O (R04435, EC 2.5.1.56, 2.5.1.57). Catalysed by sialic acid synthase: NANS (103774718).
4) N-Acetylneuraminate 9-phosphate <=> N-Acetylneuraminate. N-Acetylneuraminate 9-phosphate + H2O <=> N-Acetylneuraminate + Orthophosphate (R01805, EC 3.1.3.29). Catalysed by N-acylneuraminate-9-phosphatase: NANP (103773335).
5) N-Acetylneuraminate <=> CMP-N-acetylneuraminate. CTP + N-Acetylneuraminate <=> Diphosphate + CMP-N-acetylneuraminate (R01117, EC 2.7.7.43). Catalysed by N-acylneuraminate/3-deoxy-D-glycero-D-galacto-nononate cytidylyltransferase: CMAS (103773097).
6) CMP-N-acetylneuraminate <=> CMP-N-glycoloylneuraminate. Reaction R01115. No gene is listed for this step.

Reaction sequence 20
1) L-Tyrosine <=> 3-Iodo-L-tyrosine. Hydroiodic acid + 3-Iodo-L-tyrosine <=> Iodine + L-Tyrosine (R03539, EC 1.11.1.8). Catalysed by thyroid peroxidase: TPO (103777585).
2) 3-Iodo-L-tyrosine <=> 3,5-Diiodo-L-tyrosine. Hydroiodic acid + 3,5-Diiodo-L-tyrosine <=> 3-Iodo-L-tyrosine + Iodine (R03973, EC 1.11.1.8). Catalysed by thyroid peroxidase: TPO.
3) 3,5-Diiodo-L-tyrosine <=> Triiodothyronine. 3-Iodo-L-tyrosine + 3,5-Diiodo-L-tyrosine + Hydrogen peroxide <=> Triiodothyronine + Dehydroalanine + 2 H2O (R03953, EC 1.11.1.8). Catalysed by thyroid peroxidase: TPO.
4) From the product of step 2: 3,5-Diiodo-L-tyrosine <=> Thyroxine. 2 3,5-Diiodo-L-tyrosine + Hydrogen peroxide <=> Thyroxine + Dehydroalanine + 2 H2O (R03208, EC 1.11.1.8). Catalysed by thyroid peroxidase: TPO.

Reaction sequence 21
1) IMP <=> N6-(1,2-Dicarboxyethyl)-AMP. GTP + IMP + L-Aspartate <=> GDP + Orthophosphate + N6-(1,2-Dicarboxyethyl)-AMP (R01135, EC 6.3.4.4). Catalysed by adenylosuccinate synthase: 103779055, ADSS1 (103779411).
2) N6-(1,2-Dicarboxyethyl)-AMP <=> AMP. N6-(1,2-Dicarboxyethyl)-AMP <=> Fumarate + AMP (R01083, EC 4.3.2.2). Catalysed by adenylosuccinate lyase: ADSL (103772887).
3) AMP => ADP. ATP + AMP <=> 2 ADP (R00127, EC 2.7.4.3). Catalysed by adenylate kinase: AK7 (103768383), AK1 (103769900), AK8 (103773841), AK5 (103774452), AK2 (103781093); adenylate kinase: AK6 (103768836); adenylate/nucleoside-diphosphate kinase: AK9. Alternatively: Nucleoside triphosphate + AMP <=> NDP + ADP (R00333, EC 2.7.4.10). Catalysed by nucleoside-triphosphate--adenylate kinase: 103781521.
4) ADP <=> ATP. ATP + NDP <=> ADP + Nucleoside triphosphate (R00331, EC 2.7.4.6). Catalysed by nucleoside-diphosphate kinase: NME7, 103777084, 103777892, NME6, 103782007; adenylate/nucleoside-diphosphate kinase: AK9.

Reaction sequence 22
1) 1-Phosphatidyl-D-myo-inositol <=> 1-Phosphatidyl-1D-myo-inositol 4-phosphate. ATP + 1-Phosphatidyl-D-myo-inositol <=> ADP + 1-Phosphatidyl-1D-myo-inositol 4-phosphate (R03361, EC 2.7.1.67). Catalysed by phosphatidylinositol 4-kinase A: PI4KA (103782298); phosphatidylinositol 4-kinase type 2: PI4K2B (103770366), PI4K2A (103775285).
2) 1-Phosphatidyl-1D-myo-inositol 4-phosphate <=> 1-Phosphatidyl-D-myo-inositol 4,5-bisphosphate. ATP + 1-Phosphatidyl-1D-myo-inositol 4-phosphate <=> ADP + 1-Phosphatidyl-D-myo-inositol 4,5-bisphosphate (R03469, EC 2.7.1.68). Catalysed by 1-phosphatidylinositol-4-phosphate 5-kinase: 103772705, 103776087, PIP5K1C (103776654).
3) 1-Phosphatidyl-D-myo-inositol 4,5-bisphosphate <=> D-myo-Inositol 1,4,5-trisphosphate. 1-Phosphatidyl-D-myo-inositol 4,5-bisphosphate + H2O <=> D-myo-Inositol 1,4,5-trisphosphate + 1,2-Diacyl-sn-glycerol (R03435, EC 3.1.4.11). Catalysed by phosphatidylinositol phospholipase C, delta: PLCD1 (103768638), 103772394; phosphatidylinositol phospholipase C, beta: PLCB4 (103771006), PLCB2 (103779156), PLCB1 (103781733); phosphatidylinositol phospholipase C, gamma-2: PLCG2 (103772869); phosphatidylinositol phospholipase C, epsilon: PLCE1 (103779299); phosphatidylinositol phospholipase C, zeta: PLCZ1 (103772359); phosphatidylinositol phospholipase C, eta: PLCH1 (103768575), PLCH2 (103780802).
4) D-myo-Inositol 1,4,5-trisphosphate <=> 1D-myo-Inositol 1,3,4,5-tetrakisphosphate. ATP + D-myo-Inositol 1,4,5-trisphosphate <=> ADP + 1D-myo-Inositol 1,3,4,5-tetrakisphosphate (R03433, EC 2.7.1.127). Catalysed by 1D-myo-inositol-triphosphate 3-kinase: ITPKA (103781720).

Reaction sequence 23 (genes listed for only part of it)
1) L-Histidine <=> Urocanate. L-Histidine <=> Urocanate + Ammonia (R01168, EC 4.3.1.3). Catalysed by histidine ammonia-lyase: HAL (103779759).
2) Urocanate <=> 4-Imidazolone-5-propanoate. 4-Imidazolone-5-propanoate <=> Urocanate + H2O (R02914, EC 4.2.1.49). Catalysed by urocanate hydratase: UROC1 (103768399).
3) 4-Imidazolone-5-propanoate <=> N-Formimino-L-glutamate. 4-Imidazolone-5-propanoate + H2O <=> N-Formimino-L-glutamate (R02288, EC 3.5.2.7). Catalysed by imidazolonepropionase: AMDHD1 (103779761).
4) N-Formimino-L-glutamate <=> N-Formyl-L-glutamate. Reaction R02286. No gene is listed for this step.
5) N-Formyl-L-glutamate <=> L-Glutamate. Reaction R00525. No gene is listed for this step.
Alternative to steps 4-5: N-Formimino-L-glutamate <=> L-Glutamate. 5-Formiminotetrahydrofolate + L-Glutamate <=> Tetrahydrofolate + N-Formimino-L-glutamate (R02287, EC 2.1.2.5). Catalysed by glutamate formiminotransferase / formiminotetrahydrofolate cyclodeaminase: FTCD (103769973).

Reaction sequence 24
1) beta-D-Glucose 6-phosphate <=> D-Glucono-1,5-lactone 6-phosphate. beta-D-Glucose 6-phosphate + NADP+ <=> D-Glucono-1,5-lactone 6-phosphate + NADPH + H+ (R02736, EC 1.1.1.363, 1.1.1.49). Catalysed by hexose-6-phosphate dehydrogenase: 103773830.
2) D-Glucono-1,5-lactone 6-phosphate <=> 6-Phospho-D-gluconate. D-Glucono-1,5-lactone 6-phosphate + H2O <=> 6-Phospho-D-gluconate (R02035, EC 3.1.1.31). Catalysed by hexose-6-phosphate dehydrogenase: 103773830.
3) 6-Phospho-D-gluconate <=> D-Ribulose 5-phosphate. 6-Phospho-D-gluconate + NADP+ <=> D-Ribulose 5-phosphate + CO2 + NADPH + H+ (R01528, EC 1.1.1.44). Catalysed by 6-phosphogluconate dehydrogenase: PGD (103767881). Alternatively: 6-Phospho-D-gluconate + NAD+ <=> D-Ribulose 5-phosphate + CO2 + NADH + H+ (R10221, EC 1.1.1.343). Catalysed by 6-phosphogluconate dehydrogenase: PGD.

Reaction sequence 25
1) N-Acylsphingosine <=> Galactosylceramide. UDP-alpha-D-galactose + N-Acylsphingosine <=> UDP + Galactosylceramide (R01500, EC 2.4.1.47). Catalysed by ceramide galactosyltransferase: UGT8 (103768724), 103769785.
2) Galactosylceramide <=> Sulfatide. 3'-Phosphoadenylyl sulfate + Galactosylceramide <=> Adenosine 3',5'-bisphosphate + Sulfatide (R04017, EC 2.8.2.11). Catalysed by galactosylceramide sulfotransferase: GAL3ST1 (103778237).
3) New starting compound: 1-Alkyl-2-acylglycerol <=> Galactosyl-1-alkyl-2-acylglycerol. 1-Alkyl-2-acylglycerol + UDP-alpha-D-galactose <=> Galactosyl-1-alkyl-2-acylglycerol + UDP (R10804, EC 2.4.1.47). Catalysed by ceramide galactosyltransferase: UGT8, 103769785.
4) Galactosyl-1-alkyl-2-acylglycerol <=> Seminolipid. 3'-Phosphoadenylyl sulfate + Galactosyl-1-alkyl-2-acylglycerol <=> Adenosine 3',5'-bisphosphate + Seminolipid (R10805, EC 2.8.2.11). Catalysed by galactosylceramide sulfotransferase: GAL3ST1.

Reaction sequence 26
1) sn-Glycerol 3-phosphate <=> 1-Acyl-sn-glycerol 3-phosphate. sn-Glycerol 3-phosphate + Acyl-CoA <=> 1-Acyl-sn-glycerol 3-phosphate + CoA (R00851, EC 2.3.1.15). Catalysed by glycerol-3-phosphate O-acyltransferase 1/2: GPAM (103774571); glycerol-3-phosphate O-acyltransferase 3/4: 103768212, GPAT3 (103772282), GPAT4 (103776547).
2) 1-Acyl-sn-glycerol 3-phosphate <=> Phosphatidate. Phosphatidate + CoA <=> 1-Acyl-sn-glycerol 3-phosphate + Acyl-CoA (R02241, EC 2.3.1.51). Catalysed by lysophosphatidate acyltransferase: 103768196, AGPAT2 (103775746), 103776492; lysophospholipid acyltransferase 1/2: MBOAT1 (103770282), MBOAT2 (103770902); lysophosphatidic acid acyltransferase / lysophosphatidylinositol acyltransferase: AGPAT3 (103773921), AGPAT4 (103777947); lysophosphatidiate acyltransferase: AGPAT5 (103767943).
3) Phosphatidate <=> 1,2-Diacyl-sn-glycerol. Phosphatidate + H2O <=> 1,2-Diacyl-sn-glycerol + Orthophosphate (R02239, EC 3.1.3.4). Catalysed by phospholipid phosphatase: PLPP2 (103771978), PLPP3 (103779522), PLPP1 (103780924); phosphatidate phosphatase LPIN: LPIN1 (103775858), LPIN2 (103776863), 103781329.
4) 1,2-Diacyl-sn-glycerol <=> Triacylglycerol. Triacylglycerol + CoA <=> 1,2-Diacyl-sn-glycerol + Acyl-CoA (R02251, EC 2.3.1.20). Catalysed by diacylglycerol O-acyltransferase 2: DGAT2 (103774229).

Reaction sequence 27
1) D-Fructose 6-phosphate <=> D-Glucosamine 6-phosphate. L-Glutamine + D-Fructose 6-phosphate <=> L-Glutamate + D-Glucosamine 6-phosphate (R00768, EC 2.6.1.16). Catalysed by glutamine---fructose-6-phosphate transaminase (isomerizing): GFPT2 (103770889).
2) D-Glucosamine 6-phosphate <=> N-Acetyl-D-glucosamine 6-phosphate. Acetyl-CoA + D-Glucosamine 6-phosphate <=> CoA + N-Acetyl-D-glucosamine 6-phosphate (R02058, EC 2.3.1.4). Catalysed by glucosamine-phosphate N-acetyltransferase: GNPNAT1 (103769085).
3) N-Acetyl-D-glucosamine 6-phosphate <=> N-Acetyl-alpha-D-glucosamine 1-phosphate (R08193, EC 5.4.2.3). Catalysed by phosphoacetylglucosamine mutase: PGM3 (103777126).
4) N-Acetyl-alpha-D-glucosamine 1-phosphate <=> UDP-N-acetyl-alpha-D-glucosamine. UTP + N-Acetyl-alpha-D-glucosamine 1-phosphate <=> Diphosphate + UDP-N-acetyl-alpha-D-glucosamine (R00416, EC 2.7.7.23). Catalysed by UDP-N-acetylglucosamine/UDP-N-acetylgalactosamine diphosphorylase: UAP1 (103774020), UAP1L1 (103781476).

Reaction sequence 28
1) L-Ornithine <=> L-Glutamate 5-semialdehyde. L-Ornithine + 2-Oxoglutarate <=> L-Glutamate 5-semialdehyde + L-Glutamate (R00667, EC 2.6.1.13). Catalysed by ornithine--oxo-acid transaminase: OAT (103773896).
2) L-Glutamate 5-semialdehyde <=> (S)-1-Pyrroline-5-carboxylate. L-Glutamate 5-semialdehyde <=> (S)-1-Pyrroline-5-carboxylate + H2O (R03314). Non-enzymatic.
3) (S)-1-Pyrroline-5-carboxylate <=> L-Proline. L-Proline + NAD+ <=> (S)-1-Pyrroline-5-carboxylate + NADH + H+ (R01248, EC 1.5.1.2). Catalysed by pyrroline-5-carboxylate reductase: 103777078. Alternatively: L-Proline + NADP+ <=> (S)-1-Pyrroline-5-carboxylate + NADPH + H+ (R01251, EC 1.5.1.2). Catalysed by pyrroline-5-carboxylate reductase: 103777078.
4) L-Proline <=> (S)-1-Pyrroline-5-carboxylate. L-Proline + Quinone <=> (S)-1-Pyrroline-5-carboxylate + Hydroquinone (R01253, EC 1.5.5.2). Catalysed by proline dehydrogenase: 103773955.

Reaction sequence 29
1) L-Glutamate <=> 4-Aminobutanoate. L-Glutamate <=> 4-Aminobutanoate + CO2 (R00261, EC 4.1.1.15). Catalysed by glutamate decarboxylase: 103775479, GAD1 (103780069).
2) 4-Aminobutanoate <=> Succinate semialdehyde. 4-Aminobutanoate + 2-Oxoglutarate <=> Succinate semialdehyde + L-Glutamate (R01648, EC 2.6.1.19). Catalysed by 4-aminobutyrate aminotransferase / (S)-3-amino-2-methylpropionate transaminase: ABAT (103770098).
3) Succinate semialdehyde <=> Succinate. Succinate semialdehyde + NAD+ + H2O <=> Succinate + NADH + H+ (R00713, EC 1.2.1.24). Catalysed by succinate-semialdehyde dehydrogenase: ALDH5A1 (103768023).

Reaction sequence 30
1) Dimethylallyl diphosphate + Isopentenyl diphosphate <=> Geranyl diphosphate. Dimethylallyl diphosphate + Isopentenyl diphosphate <=> Diphosphate + Geranyl diphosphate (R01658, EC 2.5.1.1). Catalysed by farnesyl diphosphate synthase: FDPS (103779006); geranylgeranyl diphosphate synthase, type III: GGPS1 (103768949).
2) Geranyl diphosphate + Isopentenyl diphosphate <=> trans,trans-Farnesyl diphosphate. Geranyl diphosphate + Isopentenyl diphosphate <=> Diphosphate + trans,trans-Farnesyl diphosphate (R02003, EC 2.5.1.10). Catalysed by farnesyl diphosphate synthase: FDPS; geranylgeranyl diphosphate synthase, type III: GGPS1.
3) trans,trans-Farnesyl diphosphate + Isopentenyl diphosphate <=> Geranylgeranyl diphosphate. trans,trans-Farnesyl diphosphate + Isopentenyl diphosphate <=> Diphosphate + Geranylgeranyl diphosphate (R02061, EC 2.5.1.29). Catalysed by geranylgeranyl diphosphate synthase, type III: GGPS1.

Reaction sequence 31 (genes listed for only part of it)
1) L-Methionine <=> S-Adenosyl-L-methionine. Orthophosphate + Diphosphate + S-Adenosyl-L-methionine <=> ATP + L-Methionine + H2O (R00177, EC 2.5.1.6). Catalysed by S-adenosylmethionine synthetase: MAT2B (103770590), 103782410.
2) S-Adenosyl-L-methionine <=> S-Adenosyl-L-homocysteine. Reaction R04858. No gene is listed for this step.
3) S-Adenosyl-L-homocysteine <=> L-Homocysteine. S-Adenosyl-L-homocysteine + H2O <=> Adenosine + L-Homocysteine (R00192, EC 3.13.2.1). Catalysed by adenosylhomocysteinase: AHCYL1 (103775705), AHCY (103781681).
4) L-Serine + L-Homocysteine <=> L-Cystathionine. L-Serine + L-Homocysteine <=> L-Cystathionine + H2O (R01290, EC 4.2.1.22). Catalysed by cystathionine beta-synthase: 103772632, 103775189.

Reaction sequence 32
1) 1D-myo-Inositol 1,3,4-trisphosphate <=> 1D-myo-Inositol 1,3,4,6-tetrakisphosphate. ATP + 1D-myo-Inositol 1,3,4-trisphosphate <=> ADP + 1D-myo-Inositol 1,3,4,6-tetrakisphosphate (R03429, EC 2.7.1.159). Catalysed by inositol-1,3,4-trisphosphate 5/6-kinase / inositol-tetrakisphosphate 1-kinase: ITPK1 (103775268).
2) 1D-myo-Inositol 1,3,4,6-tetrakisphosphate <=> 1D-myo-Inositol 1,3,4,5,6-pentakisphosphate. ATP + 1D-myo-Inositol 1,3,4,6-tetrakisphosphate <=> ADP + 1D-myo-Inositol 1,3,4,5,6-pentakisphosphate (R03478, EC 2.7.1.140). Catalysed by inositol-polyphosphate multikinase: IPMK (103778933).
3) 1D-myo-Inositol 1,3,4,5,6-pentakisphosphate <=> Phytic acid. Phytic acid + ADP <=> 1D-myo-Inositol 1,3,4,5,6-pentakisphosphate + ATP (R05202, EC 2.7.1.158). Catalysed by inositol-pentakisphosphate 2-kinase: IPPK (103779559).

Reaction sequence 33
1) (Gal)2 (GlcA)1 (Xyl)1 (Ser)1 <=> (Gal)2 (GalNAc)1 (GlcA)1 (Xyl)1 (Ser)1. UDP-N-acetyl-D-galactosamine + G00157 <=> UDP + G00158 (R05929, EC 2.4.1.174). Catalysed by chondroitin sulfate N-acetylgalactosaminyltransferase 1/2: CSGALNACT2 (103773081), CSGALNACT1 (103782130).
2) (Gal)2 (GalNAc)1 (GlcA)1 (Xyl)1 (Ser)1 <=> (Gal)2 (GalNAc)1 (GlcA)2 (Xyl)1 (Ser)1. UDP-D-glucuronate + G00158 <=> UDP + G00159 (R05931, EC 2.4.1.226). Catalysed by chondroitin polymerizing factor: CHPF (103769545); chondroitin polymerizing factor 2: 103780463; chondroitin sulfate synthase: 103767955, CHSY1 (103779236).
3) (Gal)2 (GalNAc)1 (GlcA)2 (Xyl)1 (Ser)1 <=> (Gal)2 (GalNAc)2 (GlcA)2 (Xyl)1 (Ser)1. UDP-N-acetyl-D-galactosamine + G00159 <=> UDP + G00160 (R05932, EC 2.4.1.175). Catalysed by chondroitin polymerizing factor: CHPF; chondroitin sulfate synthase: 103767955, CHSY1.

Reaction sequence 34
1) L-Glutamate <=> L-Glutamyl 5-phosphate. ATP + L-Glutamate <=> ADP + L-Glutamyl 5-phosphate (R00239, EC 2.7.2.11). Catalysed by delta-1-pyrroline-5-carboxylate synthetase: ALDH18A1 (103778291).
2) L-Glutamyl 5-phosphate <=> L-Glutamate 5-semialdehyde. L-Glutamate 5-semialdehyde + Orthophosphate + NADP+ <=> L-Glutamyl 5-phosphate + NADPH + H+ (R03313, EC 1.2.1.41). Catalysed by delta-1-pyrroline-5-carboxylate synthetase: ALDH18A1.
3) L-Glutamate 5-semialdehyde <=> (S)-1-Pyrroline-5-carboxylate. L-Glutamate 5-semialdehyde <=> (S)-1-Pyrroline-5-carboxylate + H2O (R03314). Non-enzymatic.
4) (S)-1-Pyrroline-5-carboxylate <=> L-Proline. Reaction R01251 (103777078), as in step 3 of reaction sequence 28.

Reaction sequence 35
1) Triacylglycerol <=> 1,2-Diacyl-sn-glycerol. Triacylglycerol + H2O <=> 1,2-Diacyl-sn-glycerol + Fatty acid (R02250, EC 3.1.1.3). Catalysed by pancreatic triacylglycerol lipase: 103771757; pancreatic lipase-related protein 3: 103771760, 103771761; hepatic triacylglycerol lipase: LIPC (103773043); endothelial lipase: LIPG (103776538).
2) 1,2-Diacyl-sn-glycerol <=> 1-Acylglycerol. 1,2-Diacyl-sn-glycerol + H2O <=> 1-Acylglycerol + Fatty acid (R02687, EC 3.1.1.3). Catalysed by pancreatic triacylglycerol lipase: 103771757; pancreatic lipase-related protein 3: 103771760, 103771761; hepatic triacylglycerol lipase: LIPC; endothelial lipase: LIPG.
3) 1-Acylglycerol <=> Glycerol. 1-Acylglycerol + H2O <=> Glycerol + Fatty acid (R01351, EC 3.1.1.23). Catalysed by acylglycerol lipase: MGLL (103771085).

Reaction sequence 36
1) Propanoyl-CoA <=> (S)-Methylmalonyl-CoA. ATP + Propanoyl-CoA + HCO3- <=> ADP + Orthophosphate + (S)-Methylmalonyl-CoA (R01859, EC 6.4.1.3). Catalysed by propionyl-CoA carboxylase alpha subunit: PCCA (103777225); propionyl-CoA carboxylase beta subunit: PCCB (103777160).
2) (S)-Methylmalonyl-CoA <=> (R)-Methylmalonyl-CoA. (R)-Methylmalonyl-CoA <=> (S)-Methylmalonyl-CoA (R02765, EC 5.1.99.1). Catalysed by methylmalonyl-CoA/ethylmalonyl-CoA epimerase: MCEE (103778164).
3) (R)-Methylmalonyl-CoA <=> Succinyl-CoA (R00833, EC 5.4.99.2). Catalysed by methylmalonyl-CoA mutase: MMUT (103768172).

Reaction sequence 37
1) alpha-D-Glucose <=> alpha-D-Glucose 6-phosphate. Reaction R01786 (103770268, HK2, HK1), as in step 1 of reaction sequence 4.
2) alpha-D-Glucose 6-phosphate <=> D-Glucose 1-phosphate. D-Glucose 1-phosphate <=> alpha-D-Glucose 6-phosphate (R00959, EC 5.4.2.2). Catalysed by phosphoglucomutase: PGM1 (103777234); phosphoglucomutase / phosphopentomutase: PGM2 (103775224).
3) D-Glucose 1-phosphate <=> UDP-glucose. UTP + D-Glucose 1-phosphate <=> Diphosphate + UDP-glucose (R00289, EC 2.7.7.9). Catalysed by UTP--glucose-1-phosphate uridylyltransferase: UGP2 (103778397).

Reaction sequence 38
1) Choline <=> Betaine aldehyde. Choline + Acceptor <=> Betaine aldehyde + Reduced acceptor (R01025, EC 1.1.99.1). Catalysed by choline dehydrogenase: CHDH (103780750).
2) Betaine aldehyde <=> Betaine. Betaine aldehyde + NAD+ + H2O <=> Betaine + NADH + 2 H+ (R02565, EC 1.2.1.8). Catalysed by aldehyde dehydrogenase family 7 member A1: ALDH7A1 (103781508). Alternatively: Betaine aldehyde + NADP+ + H2O <=> Betaine + NADPH + 2 H+ (R02566, EC 1.2.1.8). Catalysed by aldehyde dehydrogenase family 7 member A1: ALDH7A1.

Reaction sequence 39
1) Choline <=> Choline phosphate. ATP + Choline <=> ADP + Choline phosphate (R01021, EC 2.7.1.32). Catalysed by choline/ethanolamine kinase: CHKA (103779638).
2) Choline phosphate <=> CDP-choline. CTP + Choline phosphate <=> Diphosphate + CDP-choline (R01890, EC 2.7.7.15). Catalysed by choline-phosphate cytidylyltransferase: PCYT1A (103768364), PCYT1B (103772901).
3) CDP-choline <=> Phosphatidylcholine. CDP-choline + 1,2-Diacyl-sn-glycerol <=> CMP + Phosphatidylcholine (R01321, EC 2.7.8.2). Catalysed by diacylglycerol cholinephosphotransferase: CHPT1 (103774436); choline/ethanolamine phosphotransferase: CEPT1 (103779977).

Reaction sequence 40
1) Phosphatidylethanolamine <=> Phosphatidyl-N-methylethanolamine. S-Adenosyl-L-methionine + Phosphatidylethanolamine <=> S-Adenosyl-L-homocysteine + Phosphatidyl-N-methylethanolamine (R02056, EC 2.1.1.17). Catalysed by phosphatidylethanolamine/phosphatidyl-N-methylethanolamine N-methyltransferase: PEMT (103778872).
2) Phosphatidyl-N-methylethanolamine <=> Phosphatidyl-N-dimethylethanolamine. S-Adenosyl-L-methionine + Phosphatidyl-N-methylethanolamine <=> S-Adenosyl-L-homocysteine + Phosphatidyl-N-dimethylethanolamine (R03424, EC 2.1.1.71). Catalysed by phosphatidylethanolamine/phosphatidyl-N-methylethanolamine N-methyltransferase: PEMT.
3) Phosphatidyl-N-dimethylethanolamine <=> Phosphatidylcholine. S-Adenosyl-L-methionine + Phosphatidyl-N-dimethylethanolamine <=> S-Adenosyl-L-homocysteine + Phosphatidylcholine (R01320, EC 2.1.1.71). Catalysed by phosphatidylethanolamine/phosphatidyl-N-methylethanolamine N-methyltransferase: PEMT.

Reaction sequence 41
1) Ethanolamine <=> Ethanolamine phosphate. ATP + Ethanolamine <=> ADP + Ethanolamine phosphate (R01468, EC 2.7.1.82). Catalysed by ethanolamine kinase: ETNK1 (103771925), ETNK2 (103774833); choline/ethanolamine kinase: CHKA.
2) Ethanolamine phosphate <=> CDP-ethanolamine. CTP + Ethanolamine phosphate <=> Diphosphate + CDP-ethanolamine (R02038, EC 2.7.7.14). Catalysed by ethanolamine-phosphate cytidylyltransferase: 103774129.
3) CDP-ethanolamine <=> Phosphatidylethanolamine. CDP-ethanolamine + 1,2-Diacyl-sn-glycerol <=> CMP + Phosphatidylethanolamine (R02057, EC 2.7.8.1). Catalysed by ethanolaminephosphotransferase: SELENOI (103779088), 103779997; choline/ethanolamine phosphotransferase: CEPT1.

Reaction sequence 42 (genes listed for only part of it)
1) D-Glucose 1-phosphate <=> UDP-glucose. Reaction R00289 (UGP2), as in step 3 of reaction sequence 37.
2) UDP-glucose <=> Amylose. UDP-glucose + Amylose <=> UDP + Amylose (R00292, EC 2.4.1.11). Catalysed by glycogen synthase: GYS2 (103774765); glycogenin: GYG1 (103777281), 103782120.
3) From the substrate of step 1: D-Glucose 1-phosphate <=> ADP-glucose. Reaction R00948. No gene is listed for this step.
4) ADP-glucose <=> Amylose. Reaction R02421. No gene is listed for this step.
5) Amylose <=> Starch (R02110, EC 2.4.1.18). Catalysed by 1,4-alpha-glucan branching enzyme: GBE1 (103774325).

Reaction sequence 43
1) D-Mannose <=> D-Mannose 6-phosphate. ATP + D-Mannose <=> ADP + D-Mannose 6-phosphate (R01326, EC 2.7.1.1). Catalysed by hexokinase: 103770268, HK2, HK1.
2) D-Mannose 6-phosphate <=> D-Mannose 1-phosphate (R01818, EC 5.4.2.8). Catalysed by phosphomannomutase: PMM2 (103772214), PMM1 (103781517).
3) D-Mannose 1-phosphate <=> GDP-mannose. GTP + D-Mannose 1-phosphate <=> Diphosphate + GDP-mannose (R00885, EC 2.7.7.13). Catalysed by mannose-1-phosphate guanylyltransferase: GMPPA (103780662).

Reaction sequence 44
1) L-Arginine <=> L-Ornithine. L-Arginine + H2O <=> L-Ornithine + Urea (R00551, EC 3.5.3.1). Catalysed by arginase: ARG2 (103773322).

The pathway described above: Metabolic pathways - Merops nubicus (carmine bee-eater)
KEGG pathway mnb01100
